KBase model GCF_000214435.1: Lysine degradation
Organism: Desulfotomaculum nigrificans CO-1-SRB
4 reactions and 4 genes.
The model file names no subsystems; reactions are grouped by the subsystem or pathway that their identifiers have in BiGG, VMH, KEGG or MetaCyc, so a group may be only a fragment of its pathway.

reaction | equation | compartment | EC | gene rule | PMID
L-lysine carboxy-lyase (cadaverine-forming) | L-Lysine + H+ → CO2 + Cadaverine | cytosol | 4.1.1.18 | DESCA_RS04730 and DESCA_RS00255 | -
6-Amino-2-oxohexanoate cyclation | 2-Oxo-6-aminocaproate → H2O + H+ + delta1-Piperideine-2-carboxylate | cytosol | - | - | -
L-Lysine 2,3-aminomutase | L-Lysine ⇌ L-beta-Lysine | cytosol | 5.4.3.2 | DESCA_RS07935 | -
5-Aminopentanamide amidohydrolase | H2O + 5-Aminopentanamide → NH3 + 5-Aminopentanoate | cytosol | 3.5.1.30 | DESCA_RS08195 | -

Genes: DESCA_RS04730, DESCA_RS00255, DESCA_RS07935, DESCA_RS08195